Arachidonic acid metabolism in Homo sapiens (part 2 of 8)
Subsystem of ecModel (SysBioChalmers/EnzymeConstrained_humanModels), a genome-scale metabolic model of Homo sapiens. It holds 1566 reactions and 108 genes.

reaction | equation | compartment | EC | gene rule | PMID
arm_HMR_0938: (arm) | arachidonate + H+ + NADPH + O2 => pmet_HMR_0938 | cytosol | - | CYP3A43 or CYP2D6 or CYP3A5 or CYP2C18 or CYP2E1 or CYP2J2 or CYP19A1 or CYP1B1 or CYP2C9 or CYP2C8 or CYP1A1 or CYP1A2 or CYP4B1 or CYP2U1 or CYP3A4 or CYP3A7 or CYP2C19 or CYP2S1 or CYP4F11 or CYP4Z1 or CYP4F12 or CYP4X1 or CYP4F8 or CYP2B6 or CYP2F1 or CYP2A13 or CYP2A7 or CYP2A6 or CYP3A7-CYP3A51P | -
HMR_0938No1: (No1) | 2.1786e-05 prot_Q9HB55 [extracellular] + pmet_HMR_0938 [cytosol] => 17-HETE [cytosol] + H2O [cytosol] + NADP+ [cytosol] | several | - | CYP3A43 | -
HMR_0938No2: (No2) | 2.1786e-05 prot_P10635 [extracellular] + pmet_HMR_0938 [cytosol] => 17-HETE [cytosol] + H2O [cytosol] + NADP+ [cytosol] | several | - | CYP2D6 | -
HMR_0938No3: (No3) | 2.1786e-05 prot_P20815 [extracellular] + pmet_HMR_0938 [cytosol] => 17-HETE [cytosol] + H2O [cytosol] + NADP+ [cytosol] | several | - | CYP3A5 | -
HMR_0938No4: (No4) | 2.1786e-05 prot_P33260 [extracellular] + pmet_HMR_0938 [cytosol] => 17-HETE [cytosol] + H2O [cytosol] + NADP+ [cytosol] | several | - | CYP2C18 | -
HMR_0938No5: (No5) | 1.177e-05 prot_P05181 [extracellular] + pmet_HMR_0938 [cytosol] => 17-HETE [cytosol] + H2O [cytosol] + NADP+ [cytosol] | several | - | CYP2E1 | -
HMR_0938No6: (No6) | 2.1786e-05 prot_P51589 [extracellular] + pmet_HMR_0938 [cytosol] => 17-HETE [cytosol] + H2O [cytosol] + NADP+ [cytosol] | several | - | CYP2J2 | -
HMR_0938No7: (No7) | 5.3163e-06 prot_P11511 [extracellular] + pmet_HMR_0938 [cytosol] => 17-HETE [cytosol] + H2O [cytosol] + NADP+ [cytosol] | several | - | CYP19A1 | -
HMR_0938No8: (No8) | 2.1786e-05 prot_Q16678 [extracellular] + pmet_HMR_0938 [cytosol] => 17-HETE [cytosol] + H2O [cytosol] + NADP+ [cytosol] | several | - | CYP1B1 | -
HMR_0938No9: (No9) | 1.177e-05 prot_P11712 [extracellular] + pmet_HMR_0938 [cytosol] => 17-HETE [cytosol] + H2O [cytosol] + NADP+ [cytosol] | several | - | CYP2C9 | -
HMR_0938No10: (No10) | 2.1786e-05 prot_P10632 [extracellular] + pmet_HMR_0938 [cytosol] => 17-HETE [cytosol] + H2O [cytosol] + NADP+ [cytosol] | several | - | CYP2C8 | -
HMR_0938No11: (No11) | 2.1786e-05 prot_P04798 [extracellular] + pmet_HMR_0938 [cytosol] => 17-HETE [cytosol] + H2O [cytosol] + NADP+ [cytosol] | several | - | CYP1A1 | -
HMR_0938No12: (No12) | 2.1786e-05 prot_P05177 [extracellular] + pmet_HMR_0938 [cytosol] => 17-HETE [cytosol] + H2O [cytosol] + NADP+ [cytosol] | several | - | CYP1A2 | -
HMR_0938No13: (No13) | 2.1786e-05 prot_P13584 [extracellular] + pmet_HMR_0938 [cytosol] => 17-HETE [cytosol] + H2O [cytosol] + NADP+ [cytosol] | several | - | CYP4B1 | -
HMR_0938No14: (No14) | 2.1786e-05 prot_Q7Z449 [extracellular] + pmet_HMR_0938 [cytosol] => 17-HETE [cytosol] + H2O [cytosol] + NADP+ [cytosol] | several | - | CYP2U1 | -
HMR_0938No15: (No15) | 2.1786e-05 prot_P08684 [extracellular] + pmet_HMR_0938 [cytosol] => 17-HETE [cytosol] + H2O [cytosol] + NADP+ [cytosol] | several | - | CYP3A4 | -
HMR_0938No16: (No16) | 2.1786e-05 prot_P24462 [extracellular] + pmet_HMR_0938 [cytosol] => 17-HETE [cytosol] + H2O [cytosol] + NADP+ [cytosol] | several | - | CYP3A7 | -
HMR_0938No17: (No17) | 1.177e-05 prot_P33261 [extracellular] + pmet_HMR_0938 [cytosol] => 17-HETE [cytosol] + H2O [cytosol] + NADP+ [cytosol] | several | - | CYP2C19 | -
HMR_0938No18: (No18) | 2.1786e-05 prot_Q96SQ9 [extracellular] + pmet_HMR_0938 [cytosol] => 17-HETE [cytosol] + H2O [cytosol] + NADP+ [cytosol] | several | - | CYP2S1 | -
HMR_0938No19: (No19) | 0.0006065 prot_Q9HBI6 [extracellular] + pmet_HMR_0938 [cytosol] => 17-HETE [cytosol] + H2O [cytosol] + NADP+ [cytosol] | several | - | CYP4F11 | -
HMR_0938No20: (No20) | 2.1786e-05 prot_Q86W10 [extracellular] + pmet_HMR_0938 [cytosol] => 17-HETE [cytosol] + H2O [cytosol] + NADP+ [cytosol] | several | - | CYP4Z1 | -
HMR_0938No21: (No21) | 2.1786e-05 prot_Q9HCS2 [extracellular] + pmet_HMR_0938 [cytosol] => 17-HETE [cytosol] + H2O [cytosol] + NADP+ [cytosol] | several | - | CYP4F12 | -
HMR_0938No22: (No22) | 2.1786e-05 prot_Q8N118 [extracellular] + pmet_HMR_0938 [cytosol] => 17-HETE [cytosol] + H2O [cytosol] + NADP+ [cytosol] | several | - | CYP4X1 | -
HMR_0938No23: (No23) | 2.1786e-05 prot_P98187 [extracellular] + pmet_HMR_0938 [cytosol] => 17-HETE [cytosol] + H2O [cytosol] + NADP+ [cytosol] | several | - | CYP4F8 | -
HMR_0938No24: (No24) | 1.177e-05 prot_P20813 [extracellular] + pmet_HMR_0938 [cytosol] => 17-HETE [cytosol] + H2O [cytosol] + NADP+ [cytosol] | several | - | CYP2B6 | -
HMR_0938No25: (No25) | 2.1786e-05 prot_P24903 [extracellular] + pmet_HMR_0938 [cytosol] => 17-HETE [cytosol] + H2O [cytosol] + NADP+ [cytosol] | several | - | CYP2F1 | -
HMR_0938No26: (No26) | 2.1786e-05 prot_Q16696 [extracellular] + pmet_HMR_0938 [cytosol] => 17-HETE [cytosol] + H2O [cytosol] + NADP+ [cytosol] | several | - | CYP2A13 | -
HMR_0938No27: (No27) | 2.1786e-05 prot_P20853 [extracellular] + pmet_HMR_0938 [cytosol] => 17-HETE [cytosol] + H2O [cytosol] + NADP+ [cytosol] | several | - | CYP2A7 | -
HMR_0938No28: (No28) | 1.177e-05 prot_P11509 [extracellular] + pmet_HMR_0938 [cytosol] => 17-HETE [cytosol] + H2O [cytosol] + NADP+ [cytosol] | several | - | CYP2A6 | -
arm_HMR_0939: (arm) | arachidonate + H+ + NADPH + O2 => pmet_HMR_0939 | cytosol | - | CYP3A43 or CYP2D6 or CYP3A5 or CYP2C18 or CYP2E1 or CYP2J2 or CYP19A1 or CYP1B1 or CYP2C9 or CYP2C8 or CYP1A1 or CYP1A2 or CYP4B1 or CYP2U1 or CYP3A4 or CYP3A7 or CYP2C19 or CYP2S1 or CYP4F11 or CYP4Z1 or CYP4F12 or CYP4X1 or CYP4F8 or CYP2B6 or CYP2F1 or CYP2A13 or CYP2A7 or CYP2A6 or CYP3A7-CYP3A51P | -
HMR_0939No1: (No1) | 2.1786e-05 prot_Q9HB55 [extracellular] + pmet_HMR_0939 [cytosol] => 18-HETE [cytosol] + H2O [cytosol] + NADP+ [cytosol] | several | - | CYP3A43 | -
HMR_0939No2: (No2) | 2.1786e-05 prot_P10635 [extracellular] + pmet_HMR_0939 [cytosol] => 18-HETE [cytosol] + H2O [cytosol] + NADP+ [cytosol] | several | - | CYP2D6 | -
HMR_0939No3: (No3) | 2.1786e-05 prot_P20815 [extracellular] + pmet_HMR_0939 [cytosol] => 18-HETE [cytosol] + H2O [cytosol] + NADP+ [cytosol] | several | - | CYP3A5 | -
HMR_0939No4: (No4) | 2.1786e-05 prot_P33260 [extracellular] + pmet_HMR_0939 [cytosol] => 18-HETE [cytosol] + H2O [cytosol] + NADP+ [cytosol] | several | - | CYP2C18 | -
HMR_0939No5: (No5) | 1.177e-05 prot_P05181 [extracellular] + pmet_HMR_0939 [cytosol] => 18-HETE [cytosol] + H2O [cytosol] + NADP+ [cytosol] | several | - | CYP2E1 | -
HMR_0939No6: (No6) | 2.1786e-05 prot_P51589 [extracellular] + pmet_HMR_0939 [cytosol] => 18-HETE [cytosol] + H2O [cytosol] + NADP+ [cytosol] | several | - | CYP2J2 | -
HMR_0939No7: (No7) | 5.3163e-06 prot_P11511 [extracellular] + pmet_HMR_0939 [cytosol] => 18-HETE [cytosol] + H2O [cytosol] + NADP+ [cytosol] | several | - | CYP19A1 | -
HMR_0939No8: (No8) | 2.1786e-05 prot_Q16678 [extracellular] + pmet_HMR_0939 [cytosol] => 18-HETE [cytosol] + H2O [cytosol] + NADP+ [cytosol] | several | - | CYP1B1 | -
HMR_0939No9: (No9) | 1.177e-05 prot_P11712 [extracellular] + pmet_HMR_0939 [cytosol] => 18-HETE [cytosol] + H2O [cytosol] + NADP+ [cytosol] | several | - | CYP2C9 | -
HMR_0939No10: (No10) | 2.1786e-05 prot_P10632 [extracellular] + pmet_HMR_0939 [cytosol] => 18-HETE [cytosol] + H2O [cytosol] + NADP+ [cytosol] | several | - | CYP2C8 | -
HMR_0939No11: (No11) | 2.1786e-05 prot_P04798 [extracellular] + pmet_HMR_0939 [cytosol] => 18-HETE [cytosol] + H2O [cytosol] + NADP+ [cytosol] | several | - | CYP1A1 | -
HMR_0939No12: (No12) | 2.1786e-05 prot_P05177 [extracellular] + pmet_HMR_0939 [cytosol] => 18-HETE [cytosol] + H2O [cytosol] + NADP+ [cytosol] | several | - | CYP1A2 | -
HMR_0939No13: (No13) | 2.1786e-05 prot_P13584 [extracellular] + pmet_HMR_0939 [cytosol] => 18-HETE [cytosol] + H2O [cytosol] + NADP+ [cytosol] | several | - | CYP4B1 | -
HMR_0939No14: (No14) | 2.1786e-05 prot_Q7Z449 [extracellular] + pmet_HMR_0939 [cytosol] => 18-HETE [cytosol] + H2O [cytosol] + NADP+ [cytosol] | several | - | CYP2U1 | -
HMR_0939No15: (No15) | 2.1786e-05 prot_P08684 [extracellular] + pmet_HMR_0939 [cytosol] => 18-HETE [cytosol] + H2O [cytosol] + NADP+ [cytosol] | several | - | CYP3A4 | -
HMR_0939No16: (No16) | 2.1786e-05 prot_P24462 [extracellular] + pmet_HMR_0939 [cytosol] => 18-HETE [cytosol] + H2O [cytosol] + NADP+ [cytosol] | several | - | CYP3A7 | -
HMR_0939No17: (No17) | 1.177e-05 prot_P33261 [extracellular] + pmet_HMR_0939 [cytosol] => 18-HETE [cytosol] + H2O [cytosol] + NADP+ [cytosol] | several | - | CYP2C19 | -
HMR_0939No18: (No18) | 2.1786e-05 prot_Q96SQ9 [extracellular] + pmet_HMR_0939 [cytosol] => 18-HETE [cytosol] + H2O [cytosol] + NADP+ [cytosol] | several | - | CYP2S1 | -
HMR_0939No19: (No19) | 0.0006065 prot_Q9HBI6 [extracellular] + pmet_HMR_0939 [cytosol] => 18-HETE [cytosol] + H2O [cytosol] + NADP+ [cytosol] | several | - | CYP4F11 | -
HMR_0939No20: (No20) | 2.1786e-05 prot_Q86W10 [extracellular] + pmet_HMR_0939 [cytosol] => 18-HETE [cytosol] + H2O [cytosol] + NADP+ [cytosol] | several | - | CYP4Z1 | -
HMR_0939No21: (No21) | 2.1786e-05 prot_Q9HCS2 [extracellular] + pmet_HMR_0939 [cytosol] => 18-HETE [cytosol] + H2O [cytosol] + NADP+ [cytosol] | several | - | CYP4F12 | -
HMR_0939No22: (No22) | 2.1786e-05 prot_Q8N118 [extracellular] + pmet_HMR_0939 [cytosol] => 18-HETE [cytosol] + H2O [cytosol] + NADP+ [cytosol] | several | - | CYP4X1 | -
HMR_0939No23: (No23) | 2.1786e-05 prot_P98187 [extracellular] + pmet_HMR_0939 [cytosol] => 18-HETE [cytosol] + H2O [cytosol] + NADP+ [cytosol] | several | - | CYP4F8 | -
HMR_0939No24: (No24) | 1.177e-05 prot_P20813 [extracellular] + pmet_HMR_0939 [cytosol] => 18-HETE [cytosol] + H2O [cytosol] + NADP+ [cytosol] | several | - | CYP2B6 | -
HMR_0939No25: (No25) | 2.1786e-05 prot_P24903 [extracellular] + pmet_HMR_0939 [cytosol] => 18-HETE [cytosol] + H2O [cytosol] + NADP+ [cytosol] | several | - | CYP2F1 | -
HMR_0939No26: (No26) | 2.1786e-05 prot_Q16696 [extracellular] + pmet_HMR_0939 [cytosol] => 18-HETE [cytosol] + H2O [cytosol] + NADP+ [cytosol] | several | - | CYP2A13 | -
HMR_0939No27: (No27) | 2.1786e-05 prot_P20853 [extracellular] + pmet_HMR_0939 [cytosol] => 18-HETE [cytosol] + H2O [cytosol] + NADP+ [cytosol] | several | - | CYP2A7 | -
HMR_0939No28: (No28) | 1.177e-05 prot_P11509 [extracellular] + pmet_HMR_0939 [cytosol] => 18-HETE [cytosol] + H2O [cytosol] + NADP+ [cytosol] | several | - | CYP2A6 | -
arm_HMR_0940: (arm) | arachidonate + H+ + NADPH + O2 => pmet_HMR_0940 | cytosol | - | CYP3A43 or CYP2D6 or CYP3A5 or CYP2C18 or CYP2E1 or CYP2J2 or CYP19A1 or CYP1B1 or CYP2C9 or CYP2C8 or CYP1A1 or CYP1A2 or CYP4B1 or CYP2U1 or CYP3A4 or CYP3A7 or CYP2C19 or CYP2S1 or CYP4F11 or CYP4Z1 or CYP4F12 or CYP4X1 or CYP4F8 or CYP2B6 or CYP2F1 or CYP2A13 or CYP2A7 or CYP2A6 | -
HMR_0940No1: (No1) | 2.1786e-05 prot_Q9HB55 [extracellular] + pmet_HMR_0940 [cytosol] => 19(S)-HETE [cytosol] + H2O [cytosol] + NADP+ [cytosol] | several | - | CYP3A43 | -
HMR_0940No2: (No2) | 2.1786e-05 prot_P10635 [extracellular] + pmet_HMR_0940 [cytosol] => 19(S)-HETE [cytosol] + H2O [cytosol] + NADP+ [cytosol] | several | - | CYP2D6 | -
HMR_0940No3: (No3) | 2.1786e-05 prot_P20815 [extracellular] + pmet_HMR_0940 [cytosol] => 19(S)-HETE [cytosol] + H2O [cytosol] + NADP+ [cytosol] | several | - | CYP3A5 | -
HMR_0940No4: (No4) | 2.1786e-05 prot_P33260 [extracellular] + pmet_HMR_0940 [cytosol] => 19(S)-HETE [cytosol] + H2O [cytosol] + NADP+ [cytosol] | several | - | CYP2C18 | -
HMR_0940No5: (No5) | 1.177e-05 prot_P05181 [extracellular] + pmet_HMR_0940 [cytosol] => 19(S)-HETE [cytosol] + H2O [cytosol] + NADP+ [cytosol] | several | - | CYP2E1 | -
HMR_0940No6: (No6) | 2.1786e-05 prot_P51589 [extracellular] + pmet_HMR_0940 [cytosol] => 19(S)-HETE [cytosol] + H2O [cytosol] + NADP+ [cytosol] | several | - | CYP2J2 | -
HMR_0940No7: (No7) | 5.3163e-06 prot_P11511 [extracellular] + pmet_HMR_0940 [cytosol] => 19(S)-HETE [cytosol] + H2O [cytosol] + NADP+ [cytosol] | several | - | CYP19A1 | -
HMR_0940No8: (No8) | 2.1786e-05 prot_Q16678 [extracellular] + pmet_HMR_0940 [cytosol] => 19(S)-HETE [cytosol] + H2O [cytosol] + NADP+ [cytosol] | several | - | CYP1B1 | -
HMR_0940No9: (No9) | 1.177e-05 prot_P11712 [extracellular] + pmet_HMR_0940 [cytosol] => 19(S)-HETE [cytosol] + H2O [cytosol] + NADP+ [cytosol] | several | - | CYP2C9 | -
HMR_0940No10: (No10) | 2.1786e-05 prot_P10632 [extracellular] + pmet_HMR_0940 [cytosol] => 19(S)-HETE [cytosol] + H2O [cytosol] + NADP+ [cytosol] | several | - | CYP2C8 | -
HMR_0940No11: (No11) | 2.1786e-05 prot_P04798 [extracellular] + pmet_HMR_0940 [cytosol] => 19(S)-HETE [cytosol] + H2O [cytosol] + NADP+ [cytosol] | several | - | CYP1A1 | -
HMR_0940No12: (No12) | 2.1786e-05 prot_P05177 [extracellular] + pmet_HMR_0940 [cytosol] => 19(S)-HETE [cytosol] + H2O [cytosol] + NADP+ [cytosol] | several | - | CYP1A2 | -
HMR_0940No13: (No13) | 2.1786e-05 prot_P13584 [extracellular] + pmet_HMR_0940 [cytosol] => 19(S)-HETE [cytosol] + H2O [cytosol] + NADP+ [cytosol] | several | - | CYP4B1 | -
HMR_0940No14: (No14) | 2.1786e-05 prot_Q7Z449 [extracellular] + pmet_HMR_0940 [cytosol] => 19(S)-HETE [cytosol] + H2O [cytosol] + NADP+ [cytosol] | several | - | CYP2U1 | -
HMR_0940No15: (No15) | 2.1786e-05 prot_P08684 [extracellular] + pmet_HMR_0940 [cytosol] => 19(S)-HETE [cytosol] + H2O [cytosol] + NADP+ [cytosol] | several | - | CYP3A4 | -
HMR_0940No16: (No16) | 2.1786e-05 prot_P24462 [extracellular] + pmet_HMR_0940 [cytosol] => 19(S)-HETE [cytosol] + H2O [cytosol] + NADP+ [cytosol] | several | - | CYP3A7 | -
HMR_0940No17: (No17) | 1.177e-05 prot_P33261 [extracellular] + pmet_HMR_0940 [cytosol] => 19(S)-HETE [cytosol] + H2O [cytosol] + NADP+ [cytosol] | several | - | CYP2C19 | -
HMR_0940No18: (No18) | 2.1786e-05 prot_Q96SQ9 [extracellular] + pmet_HMR_0940 [cytosol] => 19(S)-HETE [cytosol] + H2O [cytosol] + NADP+ [cytosol] | several | - | CYP2S1 | -
HMR_0940No19: (No19) | 0.0006065 prot_Q9HBI6 [extracellular] + pmet_HMR_0940 [cytosol] => 19(S)-HETE [cytosol] + H2O [cytosol] + NADP+ [cytosol] | several | - | CYP4F11 | -
HMR_0940No20: (No20) | 2.1786e-05 prot_Q86W10 [extracellular] + pmet_HMR_0940 [cytosol] => 19(S)-HETE [cytosol] + H2O [cytosol] + NADP+ [cytosol] | several | - | CYP4Z1 | -
HMR_0940No21: (No21) | 2.1786e-05 prot_Q9HCS2 [extracellular] + pmet_HMR_0940 [cytosol] => 19(S)-HETE [cytosol] + H2O [cytosol] + NADP+ [cytosol] | several | - | CYP4F12 | -
HMR_0940No22: (No22) | 2.1786e-05 prot_Q8N118 [extracellular] + pmet_HMR_0940 [cytosol] => 19(S)-HETE [cytosol] + H2O [cytosol] + NADP+ [cytosol] | several | - | CYP4X1 | -
HMR_0940No23: (No23) | 2.1786e-05 prot_P98187 [extracellular] + pmet_HMR_0940 [cytosol] => 19(S)-HETE [cytosol] + H2O [cytosol] + NADP+ [cytosol] | several | - | CYP4F8 | -
HMR_0940No24: (No24) | 1.177e-05 prot_P20813 [extracellular] + pmet_HMR_0940 [cytosol] => 19(S)-HETE [cytosol] + H2O [cytosol] + NADP+ [cytosol] | several | - | CYP2B6 | -
HMR_0940No25: (No25) | 2.1786e-05 prot_P24903 [extracellular] + pmet_HMR_0940 [cytosol] => 19(S)-HETE [cytosol] + H2O [cytosol] + NADP+ [cytosol] | several | - | CYP2F1 | -
HMR_0940No26: (No26) | 2.1786e-05 prot_Q16696 [extracellular] + pmet_HMR_0940 [cytosol] => 19(S)-HETE [cytosol] + H2O [cytosol] + NADP+ [cytosol] | several | - | CYP2A13 | -
HMR_0940No27: (No27) | 2.1786e-05 prot_P20853 [extracellular] + pmet_HMR_0940 [cytosol] => 19(S)-HETE [cytosol] + H2O [cytosol] + NADP+ [cytosol] | several | - | CYP2A7 | -
HMR_0940No28: (No28) | 1.177e-05 prot_P11509 [extracellular] + pmet_HMR_0940 [cytosol] => 19(S)-HETE [cytosol] + H2O [cytosol] + NADP+ [cytosol] | several | - | CYP2A6 | -
arm_HMR_0941: (arm) | arachidonate + H+ + NADPH + O2 => pmet_HMR_0941 | cytosol | - | CYP4A22 or CYP4A11 | -
HMR_0941No1: (No1) | pmet_HMR_0941 [cytosol] + 0.00033467 prot_Q5TCH4 [extracellular] => 20-hydroxy-arachidonate [cytosol] + H2O [cytosol] + NADP+ [cytosol] | several | - | CYP4A22 | -
HMR_0941No2: (No2) | pmet_HMR_0941 [cytosol] + 0.00033467 prot_Q02928 [extracellular] => 20-hydroxy-arachidonate [cytosol] + H2O [cytosol] + NADP+ [cytosol] | several | - | CYP4A11 | -
arm_HMR_0942: (arm) | arachidonate + H+ + NADPH + O2 => pmet_HMR_0942 | cytosol | - | CYP3A43 or CYP2D6 or CYP3A5 or CYP2C18 or CYP2E1 or CYP2J2 or CYP19A1 or CYP1B1 or CYP2C9 or CYP2C8 or CYP1A1 or CYP1A2 or CYP4B1 or CYP2U1 or CYP3A4 or CYP3A7 or CYP2C19 or CYP2S1 or CYP4F11 or CYP4Z1 or CYP4F12 or CYP4X1 or CYP4F8 or CYP2B6 or CYP2F1 or CYP2A13 or CYP2A7 or CYP2A6 | -
HMR_0942No1: (No1) | 2.1786e-05 prot_Q9HB55 [extracellular] + pmet_HMR_0942 [cytosol] => 5,6-EET [cytosol] + H2O [cytosol] + NADP+ [cytosol] | several | - | CYP3A43 | -
arm_HMR_0945: (arm) | 5,6-EET + H2O => pmet_HMR_0945 | cytosol | - | EPHX2 or EPHX1 | -
HMR_0945No1: (No1) | 5.5556e-05 prot_P34913 [extracellular] + pmet_HMR_0945 [cytosol] => 5,6-DHET [cytosol] | several | - | EPHX2 | -
HMR_0945No2: (No2) | 0.00020745 prot_P07099 [extracellular] + pmet_HMR_0945 [cytosol] => 5,6-DHET [cytosol] | several | - | EPHX1 | -
HMR_0942No2: (No2) | 2.1786e-05 prot_P10635 [extracellular] + pmet_HMR_0942 [cytosol] => 5,6-EET [cytosol] + H2O [cytosol] + NADP+ [cytosol] | several | - | CYP2D6 | -
HMR_0942No3: (No3) | 2.1786e-05 prot_P20815 [extracellular] + pmet_HMR_0942 [cytosol] => 5,6-EET [cytosol] + H2O [cytosol] + NADP+ [cytosol] | several | - | CYP3A5 | -
HMR_0942No4: (No4) | 2.1786e-05 prot_P33260 [extracellular] + pmet_HMR_0942 [cytosol] => 5,6-EET [cytosol] + H2O [cytosol] + NADP+ [cytosol] | several | - | CYP2C18 | -
HMR_0942No5: (No5) | 1.177e-05 prot_P05181 [extracellular] + pmet_HMR_0942 [cytosol] => 5,6-EET [cytosol] + H2O [cytosol] + NADP+ [cytosol] | several | - | CYP2E1 | -
HMR_0942No6: (No6) | 2.1786e-05 prot_P51589 [extracellular] + pmet_HMR_0942 [cytosol] => 5,6-EET [cytosol] + H2O [cytosol] + NADP+ [cytosol] | several | - | CYP2J2 | -
HMR_0942No7: (No7) | 5.3163e-06 prot_P11511 [extracellular] + pmet_HMR_0942 [cytosol] => 5,6-EET [cytosol] + H2O [cytosol] + NADP+ [cytosol] | several | - | CYP19A1 | -
HMR_0942No8: (No8) | 2.1786e-05 prot_Q16678 [extracellular] + pmet_HMR_0942 [cytosol] => 5,6-EET [cytosol] + H2O [cytosol] + NADP+ [cytosol] | several | - | CYP1B1 | -
HMR_0942No9: (No9) | 1.177e-05 prot_P11712 [extracellular] + pmet_HMR_0942 [cytosol] => 5,6-EET [cytosol] + H2O [cytosol] + NADP+ [cytosol] | several | - | CYP2C9 | -
HMR_0942No10: (No10) | 2.1786e-05 prot_P10632 [extracellular] + pmet_HMR_0942 [cytosol] => 5,6-EET [cytosol] + H2O [cytosol] + NADP+ [cytosol] | several | - | CYP2C8 | -
HMR_0942No11: (No11) | 2.1786e-05 prot_P04798 [extracellular] + pmet_HMR_0942 [cytosol] => 5,6-EET [cytosol] + H2O [cytosol] + NADP+ [cytosol] | several | - | CYP1A1 | -
HMR_0942No12: (No12) | 2.1786e-05 prot_P05177 [extracellular] + pmet_HMR_0942 [cytosol] => 5,6-EET [cytosol] + H2O [cytosol] + NADP+ [cytosol] | several | - | CYP1A2 | -
HMR_0942No13: (No13) | 2.1786e-05 prot_P13584 [extracellular] + pmet_HMR_0942 [cytosol] => 5,6-EET [cytosol] + H2O [cytosol] + NADP+ [cytosol] | several | - | CYP4B1 | -
HMR_0942No14: (No14) | 2.1786e-05 prot_Q7Z449 [extracellular] + pmet_HMR_0942 [cytosol] => 5,6-EET [cytosol] + H2O [cytosol] + NADP+ [cytosol] | several | - | CYP2U1 | -
HMR_0942No15: (No15) | 2.1786e-05 prot_P08684 [extracellular] + pmet_HMR_0942 [cytosol] => 5,6-EET [cytosol] + H2O [cytosol] + NADP+ [cytosol] | several | - | CYP3A4 | -
HMR_0942No16: (No16) | 2.1786e-05 prot_P24462 [extracellular] + pmet_HMR_0942 [cytosol] => 5,6-EET [cytosol] + H2O [cytosol] + NADP+ [cytosol] | several | - | CYP3A7 | -
HMR_0942No17: (No17) | 1.177e-05 prot_P33261 [extracellular] + pmet_HMR_0942 [cytosol] => 5,6-EET [cytosol] + H2O [cytosol] + NADP+ [cytosol] | several | - | CYP2C19 | -
HMR_0942No18: (No18) | 2.1786e-05 prot_Q96SQ9 [extracellular] + pmet_HMR_0942 [cytosol] => 5,6-EET [cytosol] + H2O [cytosol] + NADP+ [cytosol] | several | - | CYP2S1 | -
HMR_0942No19: (No19) | 0.0006065 prot_Q9HBI6 [extracellular] + pmet_HMR_0942 [cytosol] => 5,6-EET [cytosol] + H2O [cytosol] + NADP+ [cytosol] | several | - | CYP4F11 | -
HMR_0942No20: (No20) | 2.1786e-05 prot_Q86W10 [extracellular] + pmet_HMR_0942 [cytosol] => 5,6-EET [cytosol] + H2O [cytosol] + NADP+ [cytosol] | several | - | CYP4Z1 | -
HMR_0942No21: (No21) | 2.1786e-05 prot_Q9HCS2 [extracellular] + pmet_HMR_0942 [cytosol] => 5,6-EET [cytosol] + H2O [cytosol] + NADP+ [cytosol] | several | - | CYP4F12 | -
HMR_0942No22: (No22) | 2.1786e-05 prot_Q8N118 [extracellular] + pmet_HMR_0942 [cytosol] => 5,6-EET [cytosol] + H2O [cytosol] + NADP+ [cytosol] | several | - | CYP4X1 | -
HMR_0942No23: (No23) | 2.1786e-05 prot_P98187 [extracellular] + pmet_HMR_0942 [cytosol] => 5,6-EET [cytosol] + H2O [cytosol] + NADP+ [cytosol] | several | - | CYP4F8 | -
HMR_0942No24: (No24) | 1.177e-05 prot_P20813 [extracellular] + pmet_HMR_0942 [cytosol] => 5,6-EET [cytosol] + H2O [cytosol] + NADP+ [cytosol] | several | - | CYP2B6 | -
HMR_0942No25: (No25) | 2.1786e-05 prot_P24903 [extracellular] + pmet_HMR_0942 [cytosol] => 5,6-EET [cytosol] + H2O [cytosol] + NADP+ [cytosol] | several | - | CYP2F1 | -
HMR_0942No26: (No26) | 2.1786e-05 prot_Q16696 [extracellular] + pmet_HMR_0942 [cytosol] => 5,6-EET [cytosol] + H2O [cytosol] + NADP+ [cytosol] | several | - | CYP2A13 | -
HMR_0942No27: (No27) | 2.1786e-05 prot_P20853 [extracellular] + pmet_HMR_0942 [cytosol] => 5,6-EET [cytosol] + H2O [cytosol] + NADP+ [cytosol] | several | - | CYP2A7 | -
HMR_0942No28: (No28) | 1.177e-05 prot_P11509 [extracellular] + pmet_HMR_0942 [cytosol] => 5,6-EET [cytosol] + H2O [cytosol] + NADP+ [cytosol] | several | - | CYP2A6 | -
arm_HMR_0943: (arm) | arachidonate + FADH2 + O2 => pmet_HMR_0943 | cytosol | - | CYP3A43 or CYP2D6 or CYP3A5 or CYP2C18 or CYP2E1 or CYP2J2 or CYP19A1 or CYP1B1 or CYP2C9 or CYP2C8 or CYP1A1 or CYP1A2 or CYP4B1 or CYP2U1 or CYP3A4 or CYP3A7 or CYP2C19 or CYP2S1 or CYP4F11 or CYP4Z1 or CYP4F12 or CYP4X1 or CYP4F8 or CYP2B6 or CYP2F1 or CYP2A13 or CYP2A7 or CYP2A6 or CYP3A7-CYP3A51P | -
HMR_0943No1: (No1) | 2.2694e-06 prot_Q9HB55 [extracellular] + pmet_HMR_0943 [cytosol] => 5,6-EET [cytosol] + FAD [cytosol] + H2O [cytosol] | several | - | CYP3A43 | -
HMR_0943No2: (No2) | 2.2694e-06 prot_P10635 [extracellular] + pmet_HMR_0943 [cytosol] => 5,6-EET [cytosol] + FAD [cytosol] + H2O [cytosol] | several | - | CYP2D6 | -
HMR_0943No3: (No3) | 2.2694e-06 prot_P20815 [extracellular] + pmet_HMR_0943 [cytosol] => 5,6-EET [cytosol] + FAD [cytosol] + H2O [cytosol] | several | - | CYP3A5 | -
HMR_0943No4: (No4) | 2.2694e-06 prot_P33260 [extracellular] + pmet_HMR_0943 [cytosol] => 5,6-EET [cytosol] + FAD [cytosol] + H2O [cytosol] | several | - | CYP2C18 | -
HMR_0943No5: (No5) | 1.7147e-05 prot_P05181 [extracellular] + pmet_HMR_0943 [cytosol] => 5,6-EET [cytosol] + FAD [cytosol] + H2O [cytosol] | several | - | CYP2E1 | -
HMR_0943No6: (No6) | 2.2694e-06 prot_P51589 [extracellular] + pmet_HMR_0943 [cytosol] => 5,6-EET [cytosol] + FAD [cytosol] + H2O [cytosol] | several | - | CYP2J2 | -
HMR_0943No7: (No7) | 5.3163e-06 prot_P11511 [extracellular] + pmet_HMR_0943 [cytosol] => 5,6-EET [cytosol] + FAD [cytosol] + H2O [cytosol] | several | - | CYP19A1 | -
HMR_0943No8: (No8) | 2.2694e-06 prot_Q16678 [extracellular] + pmet_HMR_0943 [cytosol] => 5,6-EET [cytosol] + FAD [cytosol] + H2O [cytosol] | several | - | CYP1B1 | -
HMR_0943No9: (No9) | 1.7147e-05 prot_P11712 [extracellular] + pmet_HMR_0943 [cytosol] => 5,6-EET [cytosol] + FAD [cytosol] + H2O [cytosol] | several | - | CYP2C9 | -
HMR_0943No10: (No10) | 2.2694e-06 prot_P10632 [extracellular] + pmet_HMR_0943 [cytosol] => 5,6-EET [cytosol] + FAD [cytosol] + H2O [cytosol] | several | - | CYP2C8 | -
HMR_0943No11: (No11) | 2.2694e-06 prot_P04798 [extracellular] + pmet_HMR_0943 [cytosol] => 5,6-EET [cytosol] + FAD [cytosol] + H2O [cytosol] | several | - | CYP1A1 | -
HMR_0943No12: (No12) | 2.2694e-06 prot_P05177 [extracellular] + pmet_HMR_0943 [cytosol] => 5,6-EET [cytosol] + FAD [cytosol] + H2O [cytosol] | several | - | CYP1A2 | -
HMR_0943No13: (No13) | 2.2694e-06 prot_P13584 [extracellular] + pmet_HMR_0943 [cytosol] => 5,6-EET [cytosol] + FAD [cytosol] + H2O [cytosol] | several | - | CYP4B1 | -
HMR_0943No14: (No14) | 2.2694e-06 prot_Q7Z449 [extracellular] + pmet_HMR_0943 [cytosol] => 5,6-EET [cytosol] + FAD [cytosol] + H2O [cytosol] | several | - | CYP2U1 | -
HMR_0943No15: (No15) | 0.0022222 prot_P08684 [extracellular] + pmet_HMR_0943 [cytosol] => 5,6-EET [cytosol] + FAD [cytosol] + H2O [cytosol] | several | - | CYP3A4 | -
HMR_0943No16: (No16) | 2.2694e-06 prot_P24462 [extracellular] + pmet_HMR_0943 [cytosol] => 5,6-EET [cytosol] + FAD [cytosol] + H2O [cytosol] | several | - | CYP3A7 | -
HMR_0943No17: (No17) | 1.7147e-05 prot_P33261 [extracellular] + pmet_HMR_0943 [cytosol] => 5,6-EET [cytosol] + FAD [cytosol] + H2O [cytosol] | several | - | CYP2C19 | -
HMR_0943No18: (No18) | 2.2694e-06 prot_Q96SQ9 [extracellular] + pmet_HMR_0943 [cytosol] => 5,6-EET [cytosol] + FAD [cytosol] + H2O [cytosol] | several | - | CYP2S1 | -
HMR_0943No19: (No19) | 0.0006065 prot_Q9HBI6 [extracellular] + pmet_HMR_0943 [cytosol] => 5,6-EET [cytosol] + FAD [cytosol] + H2O [cytosol] | several | - | CYP4F11 | -
HMR_0943No20: (No20) | 2.2694e-06 prot_Q86W10 [extracellular] + pmet_HMR_0943 [cytosol] => 5,6-EET [cytosol] + FAD [cytosol] + H2O [cytosol] | several | - | CYP4Z1 | -
HMR_0943No21: (No21) | 2.2694e-06 prot_Q9HCS2 [extracellular] + pmet_HMR_0943 [cytosol] => 5,6-EET [cytosol] + FAD [cytosol] + H2O [cytosol] | several | - | CYP4F12 | -
HMR_0943No22: (No22) | 2.2694e-06 prot_Q8N118 [extracellular] + pmet_HMR_0943 [cytosol] => 5,6-EET [cytosol] + FAD [cytosol] + H2O [cytosol] | several | - | CYP4X1 | -
HMR_0943No23: (No23) | 2.2694e-06 prot_P98187 [extracellular] + pmet_HMR_0943 [cytosol] => 5,6-EET [cytosol] + FAD [cytosol] + H2O [cytosol] | several | - | CYP4F8 | -
HMR_0943No24: (No24) | 1.7147e-05 prot_P20813 [extracellular] + pmet_HMR_0943 [cytosol] => 5,6-EET [cytosol] + FAD [cytosol] + H2O [cytosol] | several | - | CYP2B6 | -
HMR_0943No25: (No25) | 2.2694e-06 prot_P24903 [extracellular] + pmet_HMR_0943 [cytosol] => 5,6-EET [cytosol] + FAD [cytosol] + H2O [cytosol] | several | - | CYP2F1 | -
HMR_0943No26: (No26) | 2.2694e-06 prot_Q16696 [extracellular] + pmet_HMR_0943 [cytosol] => 5,6-EET [cytosol] + FAD [cytosol] + H2O [cytosol] | several | - | CYP2A13 | -
HMR_0943No27: (No27) | 2.2694e-06 prot_P20853 [extracellular] + pmet_HMR_0943 [cytosol] => 5,6-EET [cytosol] + FAD [cytosol] + H2O [cytosol] | several | - | CYP2A7 | -
HMR_0943No28: (No28) | 1.7147e-05 prot_P11509 [extracellular] + pmet_HMR_0943 [cytosol] => 5,6-EET [cytosol] + FAD [cytosol] + H2O [cytosol] | several | - | CYP2A6 | -
arm_HMR_0944: (arm) | arachidonate + FADH2 + O2 => pmet_HMR_0944 | endoplasmic reticulum | - | CYP3A43 or CYP2D6 or CYP3A5 or CYP2C18 or CYP2E1 or CYP2J2 or CYP19A1 or CYP1B1 or CYP2C9 or CYP2C8 or CYP1A1 or CYP1A2 or CYP4B1 or CYP2U1 or CYP3A4 or CYP3A7 or CYP2C19 or CYP2S1 or CYP4F11 or CYP4Z1 or CYP4F12 or CYP4X1 or CYP4F8 or CYP2B6 or CYP2F1 or CYP2A13 or CYP2A7 or CYP2A6 or CYP3A7-CYP3A51P | -
HMR_0944No1: (No1) | 2.2694e-06 prot_Q9HB55 [extracellular] + pmet_HMR_0944 [endoplasmic reticulum] => 5,6-EET [endoplasmic reticulum] + FAD [endoplasmic reticulum] + H2O [endoplasmic reticulum] | several | - | CYP3A43 | -
HMR_0944No2: (No2) | 2.2694e-06 prot_P10635 [extracellular] + pmet_HMR_0944 [endoplasmic reticulum] => 5,6-EET [endoplasmic reticulum] + FAD [endoplasmic reticulum] + H2O [endoplasmic reticulum] | several | - | CYP2D6 | -
HMR_0944No3: (No3) | 2.2694e-06 prot_P20815 [extracellular] + pmet_HMR_0944 [endoplasmic reticulum] => 5,6-EET [endoplasmic reticulum] + FAD [endoplasmic reticulum] + H2O [endoplasmic reticulum] | several | - | CYP3A5 | -
HMR_0944No4: (No4) | 2.2694e-06 prot_P33260 [extracellular] + pmet_HMR_0944 [endoplasmic reticulum] => 5,6-EET [endoplasmic reticulum] + FAD [endoplasmic reticulum] + H2O [endoplasmic reticulum] | several | - | CYP2C18 | -
HMR_0944No5: (No5) | 1.7147e-05 prot_P05181 [extracellular] + pmet_HMR_0944 [endoplasmic reticulum] => 5,6-EET [endoplasmic reticulum] + FAD [endoplasmic reticulum] + H2O [endoplasmic reticulum] | several | - | CYP2E1 | -
HMR_0944No6: (No6) | 2.2694e-06 prot_P51589 [extracellular] + pmet_HMR_0944 [endoplasmic reticulum] => 5,6-EET [endoplasmic reticulum] + FAD [endoplasmic reticulum] + H2O [endoplasmic reticulum] | several | - | CYP2J2 | -
HMR_0944No7: (No7) | 5.3163e-06 prot_P11511 [extracellular] + pmet_HMR_0944 [endoplasmic reticulum] => 5,6-EET [endoplasmic reticulum] + FAD [endoplasmic reticulum] + H2O [endoplasmic reticulum] | several | - | CYP19A1 | -
HMR_0944No8: (No8) | 2.2694e-06 prot_Q16678 [extracellular] + pmet_HMR_0944 [endoplasmic reticulum] => 5,6-EET [endoplasmic reticulum] + FAD [endoplasmic reticulum] + H2O [endoplasmic reticulum] | several | - | CYP1B1 | -
HMR_0944No9: (No9) | 1.7147e-05 prot_P11712 [extracellular] + pmet_HMR_0944 [endoplasmic reticulum] => 5,6-EET [endoplasmic reticulum] + FAD [endoplasmic reticulum] + H2O [endoplasmic reticulum] | several | - | CYP2C9 | -
HMR_0944No10: (No10) | 2.2694e-06 prot_P10632 [extracellular] + pmet_HMR_0944 [endoplasmic reticulum] => 5,6-EET [endoplasmic reticulum] + FAD [endoplasmic reticulum] + H2O [endoplasmic reticulum] | several | - | CYP2C8 | -
HMR_0944No11: (No11) | 2.2694e-06 prot_P04798 [extracellular] + pmet_HMR_0944 [endoplasmic reticulum] => 5,6-EET [endoplasmic reticulum] + FAD [endoplasmic reticulum] + H2O [endoplasmic reticulum] | several | - | CYP1A1 | -
HMR_0944No12: (No12) | 2.2694e-06 prot_P05177 [extracellular] + pmet_HMR_0944 [endoplasmic reticulum] => 5,6-EET [endoplasmic reticulum] + FAD [endoplasmic reticulum] + H2O [endoplasmic reticulum] | several | - | CYP1A2 | -
HMR_0944No13: (No13) | 2.2694e-06 prot_P13584 [extracellular] + pmet_HMR_0944 [endoplasmic reticulum] => 5,6-EET [endoplasmic reticulum] + FAD [endoplasmic reticulum] + H2O [endoplasmic reticulum] | several | - | CYP4B1 | -
HMR_0944No14: (No14) | 2.2694e-06 prot_Q7Z449 [extracellular] + pmet_HMR_0944 [endoplasmic reticulum] => 5,6-EET [endoplasmic reticulum] + FAD [endoplasmic reticulum] + H2O [endoplasmic reticulum] | several | - | CYP2U1 | -
HMR_0944No15: (No15) | 0.0022222 prot_P08684 [extracellular] + pmet_HMR_0944 [endoplasmic reticulum] => 5,6-EET [endoplasmic reticulum] + FAD [endoplasmic reticulum] + H2O [endoplasmic reticulum] | several | - | CYP3A4 | -
HMR_0944No16: (No16) | 2.2694e-06 prot_P24462 [extracellular] + pmet_HMR_0944 [endoplasmic reticulum] => 5,6-EET [endoplasmic reticulum] + FAD [endoplasmic reticulum] + H2O [endoplasmic reticulum] | several | - | CYP3A7 | -
HMR_0944No17: (No17) | 1.7147e-05 prot_P33261 [extracellular] + pmet_HMR_0944 [endoplasmic reticulum] => 5,6-EET [endoplasmic reticulum] + FAD [endoplasmic reticulum] + H2O [endoplasmic reticulum] | several | - | CYP2C19 | -
HMR_0944No18: (No18) | 2.2694e-06 prot_Q96SQ9 [extracellular] + pmet_HMR_0944 [endoplasmic reticulum] => 5,6-EET [endoplasmic reticulum] + FAD [endoplasmic reticulum] + H2O [endoplasmic reticulum] | several | - | CYP2S1 | -
HMR_0944No19: (No19) | 0.0006065 prot_Q9HBI6 [extracellular] + pmet_HMR_0944 [endoplasmic reticulum] => 5,6-EET [endoplasmic reticulum] + FAD [endoplasmic reticulum] + H2O [endoplasmic reticulum] | several | - | CYP4F11 | -
HMR_0944No20: (No20) | 2.2694e-06 prot_Q86W10 [extracellular] + pmet_HMR_0944 [endoplasmic reticulum] => 5,6-EET [endoplasmic reticulum] + FAD [endoplasmic reticulum] + H2O [endoplasmic reticulum] | several | - | CYP4Z1 | -
HMR_0944No21: (No21) | 2.2694e-06 prot_Q9HCS2 [extracellular] + pmet_HMR_0944 [endoplasmic reticulum] => 5,6-EET [endoplasmic reticulum] + FAD [endoplasmic reticulum] + H2O [endoplasmic reticulum] | several | - | CYP4F12 | -
HMR_0944No22: (No22) | 2.2694e-06 prot_Q8N118 [extracellular] + pmet_HMR_0944 [endoplasmic reticulum] => 5,6-EET [endoplasmic reticulum] + FAD [endoplasmic reticulum] + H2O [endoplasmic reticulum] | several | - | CYP4X1 | -
HMR_0944No23: (No23) | 2.2694e-06 prot_P98187 [extracellular] + pmet_HMR_0944 [endoplasmic reticulum] => 5,6-EET [endoplasmic reticulum] + FAD [endoplasmic reticulum] + H2O [endoplasmic reticulum] | several | - | CYP4F8 | -
HMR_0944No24: (No24) | 1.7147e-05 prot_P20813 [extracellular] + pmet_HMR_0944 [endoplasmic reticulum] => 5,6-EET [endoplasmic reticulum] + FAD [endoplasmic reticulum] + H2O [endoplasmic reticulum] | several | - | CYP2B6 | -
HMR_0944No25: (No25) | 2.2694e-06 prot_P24903 [extracellular] + pmet_HMR_0944 [endoplasmic reticulum] => 5,6-EET [endoplasmic reticulum] + FAD [endoplasmic reticulum] + H2O [endoplasmic reticulum] | several | - | CYP2F1 | -
HMR_0944No26: (No26) | 2.2694e-06 prot_Q16696 [extracellular] + pmet_HMR_0944 [endoplasmic reticulum] => 5,6-EET [endoplasmic reticulum] + FAD [endoplasmic reticulum] + H2O [endoplasmic reticulum] | several | - | CYP2A13 | -
HMR_0944No27: (No27) | 2.2694e-06 prot_P20853 [extracellular] + pmet_HMR_0944 [endoplasmic reticulum] => 5,6-EET [endoplasmic reticulum] + FAD [endoplasmic reticulum] + H2O [endoplasmic reticulum] | several | - | CYP2A7 | -
HMR_0944No28: (No28) | 1.7147e-05 prot_P11509 [extracellular] + pmet_HMR_0944 [endoplasmic reticulum] => 5,6-EET [endoplasmic reticulum] + FAD [endoplasmic reticulum] + H2O [endoplasmic reticulum] | several | - | CYP2A6 | -
arm_HMR_0946: (arm) | arachidonate + H+ + NADPH + O2 => pmet_HMR_0946 | cytosol | - | CYP3A43 or CYP2D6 or CYP3A5 or CYP2C18 or CYP2E1 or CYP2J2 or CYP19A1 or CYP1B1 or CYP2C9 or CYP2C8 or CYP1A1 or CYP1A2 or CYP4B1 or CYP2U1 or CYP3A4 or CYP3A7 or CYP2C19 or CYP2S1 or CYP4F11 or CYP4Z1 or CYP4F12 or CYP4X1 or CYP4F8 or CYP2B6 or CYP2F1 or CYP2A13 or CYP2A7 or CYP2A6 | -
HMR_0946No1: (No1) | 2.1786e-05 prot_Q9HB55 [extracellular] + pmet_HMR_0946 [cytosol] => 8,9-EET [cytosol] + H2O [cytosol] + NADP+ [cytosol] | several | - | CYP3A43 | -
arm_HMR_0949: (arm) | 8,9-EET + H2O => pmet_HMR_0949 | cytosol | - | EPHX2 or EPHX1 | -
HMR_0949No1: (No1) | 5.5556e-05 prot_P34913 [extracellular] + pmet_HMR_0949 [cytosol] => 8,9-DHET [cytosol] | several | - | EPHX2 | -
HMR_0949No2: (No2) | 0.00020745 prot_P07099 [extracellular] + pmet_HMR_0949 [cytosol] => 8,9-DHET [cytosol] | several | - | EPHX1 | -
HMR_0946No2: (No2) | 2.1786e-05 prot_P10635 [extracellular] + pmet_HMR_0946 [cytosol] => 8,9-EET [cytosol] + H2O [cytosol] + NADP+ [cytosol] | several | - | CYP2D6 | -
HMR_0946No3: (No3) | 2.1786e-05 prot_P20815 [extracellular] + pmet_HMR_0946 [cytosol] => 8,9-EET [cytosol] + H2O [cytosol] + NADP+ [cytosol] | several | - | CYP3A5 | -
HMR_0946No4: (No4) | 2.1786e-05 prot_P33260 [extracellular] + pmet_HMR_0946 [cytosol] => 8,9-EET [cytosol] + H2O [cytosol] + NADP+ [cytosol] | several | - | CYP2C18 | -
HMR_0946No5: (No5) | 1.177e-05 prot_P05181 [extracellular] + pmet_HMR_0946 [cytosol] => 8,9-EET [cytosol] + H2O [cytosol] + NADP+ [cytosol] | several | - | CYP2E1 | -
HMR_0946No6: (No6) | 2.1786e-05 prot_P51589 [extracellular] + pmet_HMR_0946 [cytosol] => 8,9-EET [cytosol] + H2O [cytosol] + NADP+ [cytosol] | several | - | CYP2J2 | -
HMR_0946No7: (No7) | 5.3163e-06 prot_P11511 [extracellular] + pmet_HMR_0946 [cytosol] => 8,9-EET [cytosol] + H2O [cytosol] + NADP+ [cytosol] | several | - | CYP19A1 | -
HMR_0946No8: (No8) | 2.1786e-05 prot_Q16678 [extracellular] + pmet_HMR_0946 [cytosol] => 8,9-EET [cytosol] + H2O [cytosol] + NADP+ [cytosol] | several | - | CYP1B1 | -
HMR_0946No9: (No9) | 1.177e-05 prot_P11712 [extracellular] + pmet_HMR_0946 [cytosol] => 8,9-EET [cytosol] + H2O [cytosol] + NADP+ [cytosol] | several | - | CYP2C9 | -
HMR_0946No10: (No10) | 2.1786e-05 prot_P10632 [extracellular] + pmet_HMR_0946 [cytosol] => 8,9-EET [cytosol] + H2O [cytosol] + NADP+ [cytosol] | several | - | CYP2C8 | -
HMR_0946No11: (No11) | 2.1786e-05 prot_P04798 [extracellular] + pmet_HMR_0946 [cytosol] => 8,9-EET [cytosol] + H2O [cytosol] + NADP+ [cytosol] | several | - | CYP1A1 | -
HMR_0946No12: (No12) | 2.1786e-05 prot_P05177 [extracellular] + pmet_HMR_0946 [cytosol] => 8,9-EET [cytosol] + H2O [cytosol] + NADP+ [cytosol] | several | - | CYP1A2 | -
HMR_0946No13: (No13) | 2.1786e-05 prot_P13584 [extracellular] + pmet_HMR_0946 [cytosol] => 8,9-EET [cytosol] + H2O [cytosol] + NADP+ [cytosol] | several | - | CYP4B1 | -